One subsystem of Path2Models BMID000000140668, a genome-scale metabolic model of Arthrobacter aurescens (strain TC1): 2 reactions and 8 genes.
The model assigns no subsystems; reactions are grouped by the KEGG pathway of their KEGG reaction, so a group may be only a fragment of its pathway. Arrows are two-way because the pipeline did not curate directions.

1. D-alanine:D-alanine ligase (ADP-forming), EC 6.3.2.4
   H(+) + D-alanyl-D-alanine + ADP + phosphate <-> 2 D-alanine zwitterion + ATP  (intracellular)
   Genes: AAur_2481 or MetaCyc_GI59_2480_MONOMER
   KEGG R01150

2. alanine racemase, EC 5.1.1.1
   D-alanine zwitterion <-> L-alanine zwitterion  (intracellular)
   Genes: AAur_1219 or AAur_2887 or MetaCyc_GI59_212_MONOMER or MetaCyc_GI59_1715_MONOMER or MetaCyc_GI59_1219_MONOMER or MetaCyc_GI59_2886_MONOMER
   KEGG R00401

Subsystem: D-Alanine metabolism